One subsystem of AGORA2 Pseudomonas fluorescens Q8r1 96, a genome-scale metabolic model of Pseudomonas fluorescens Q8r1 96, version 2.01: 33 reactions and 34 genes.
Reactions are grouped by the subsystem they have in other AGORA2 strains.

reaction | equation | compartment | EC | gene rule | PMID
Cobinamide adenyltransferase | ATP + Cobinamide + H+ <-> Adenosyl cobinamide + triphosphate(5-) | cytoplasm | 2.5.1.17 | PFLQ8_RS07305 | -
Adenosyl cobinamide kinase | Adenosyl cobinamide + ATP -> Adenosyl cobinamide phosphate + ADP + H+ | cytoplasm | 2.7.1.156 | PFLQ8_RS07335 | -
Adenosyl cobinamide phosphate guanyltransferase | Adenosyl cobinamide phosphate + GTP + H+ -> Adenosine-GDP-cobinamide + Diphosphate | cytoplasm | 2.7.1.156 | 1038923.3.4258_35.peg | -
Adenosylcobalamin 5-phosphate synthase | Adenosine-GDP-cobinamide + N1-(alpha-D-ribosyl)-5,6-dimethylbenzimidazole -> Adenosylcobalamin + GMP + H+ | cytoplasm | 3.1.3.73 | 1038923.3.4255_38.peg | -
Adenosyl cobinamide kinase (GTP) | Adenosyl cobinamide + GTP -> Adenosyl cobinamide phosphate + GDP + H+ | cytoplasm | 2.7.1.156 | PFLQ8_RS07335 | -
precorrin-3B C17-methyltransferase | S-Adenosyl-L-methionine + cobalt-precorrin 3 -> S-Adenosyl-L-homocysteine + cobalt-precorrin 4 | cytoplasm | 2.1.1.131 | 1038923.3.2066_9.peg or 1038923.3.660_7_8.peg or 1038923.3.660_7_8.peg | -
S adenosyl L methionine precorrin 1 C methyltransferase | S-Adenosyl-L-methionine + Precorrin 1 <-> S-Adenosyl-L-homocysteine + dihydrosirohydrochlorin | cytoplasm | - | PFLQ8_RS19640 or PFLQ8_RS12580 or PFLQ8_RS10660 | -
S adenosyl L methionine uroporphyrinogen III C methyltransferase | S-Adenosyl-L-methionine + Uroporphyrinogen III <-> S-Adenosyl-L-homocysteine + H+ + Precorrin 1 | cytoplasm | - | PFLQ8_RS19640 or PFLQ8_RS12580 or PFLQ8_RS10660 | -
precorrin-2 C20-methyltransferase | S-Adenosyl-L-methionine + dihydrosirohydrochlorin -> S-Adenosyl-L-homocysteine + H+ + Precorrin 3 A | cytoplasm | 2.1.1.130 | 1038923.3.659.peg | -
Cobalamin biosynthesis protein CobG | H+ + 0.5 O2 + Precorrin 3 A -> Precorrin 3B | cytoplasm | 1.14.13.83 | 1038923.3.657_40.peg | -
precorrin-3B C17-methyltransferase | S-Adenosyl-L-methionine + Precorrin 3B -> S-Adenosyl-L-homocysteine + 3 H+ + Precorrin 4 | cytoplasm | 2.1.1.131 | 1038923.3.2066_9.peg or 1038923.3.660_7_8.peg or 1038923.3.660_7_8.peg | -
precorrin-4 C11-methyltransferase | S-Adenosyl-L-methionine + Precorrin 4 -> S-Adenosyl-L-homocysteine + H+ + Precorrin 5 | cytoplasm | 2.1.1.133 | 1038923.3.2065.peg | -
Precorrin 5 <=> Precorrin 6X | S-Adenosyl-L-methionine + H2O + Precorrin 5 -> Acetate + S-Adenosyl-L-homocysteine + H+ + Precorrin 6A | cytoplasm | 2.1.1.152 | 1038923.3.1971.peg | -
precorrin-6A reductase | H+ + NADPH + Precorrin 6A -> NADP+ + Precorrin 6B | cytoplasm | 1.3.1.54 | 1038923.3.654_16.peg | -
precorrin-6Y C5,15-methyltransferase (decarboxylating) | 2 S-Adenosyl-L-methionine + Precorrin 6B -> 2 S-Adenosyl-L-homocysteine + CO2 + 2 H+ + Precorrin 8 | cytoplasm | 2.1.1.132 | 1038923.3.656_22_18.peg | -
precorrin-8X methylmutase | H+ + Precorrin 8 -> Hydrogenobyrinate | cytoplasm | 5.4.1.2 | 1038923.3.658_24.peg | -
Hydrogenobyrinate  <=> Hydrogenobyrinate a,c diamide | 2 ATP + 2 L-glutamine + H2O + Hydrogenobyrinate -> 2 ADP + 2 L-glutamate + H+ + Hydrogenobyrinate a,c diamide + Diphosphate | cytoplasm | 6.3.5.9, 6.3.5.11 | 1038923.3.4263_27.peg | -
cobaltochelatase | ATP + Co2+ + H2O + Hydrogenobyrinate a,c diamide -> ADP + Cob(II)yrinate a,c diamide + 3 H+ + phosphate | cytoplasm | 6.6.1.2 | 1038923.3.2069_49.peg or 1038923.3.2071_48.peg or 1038923.3.2072_47.peg | -
cob(II)yrinic acid a,c-diamide reductase | 2 Cob(II)yrinate a,c diamide + NADH -> 2 Cob(I)yrinate a,c diamide + H+ + NAD+ | cytoplasm | 1.16.8.1 | PFLQ8_RS07315 | -
cob(I)yrinic acid a,c-diamide adenosyltransferase | ATP + Cob(I)yrinate a,c diamide + H+ -> Adenosyl cobyrinate diamide + triphosphate(5-) | cytoplasm | 2.5.1.17 | 1038923.3.4264_29.peg or 1038923.3.4487_30.peg | -
adenosylcobyric acid synthase (glutamine-hydrolysing) | Adenosyl cobyrinate diamide + 4 ATP + 4 L-glutamine + 4 H2O -> adenosyl-cobyric acid + 4 ADP + 4 L-glutamate + 4 H+ + 4 phosphate | cytoplasm | 6.3.5.10 | 1038923.3.4259.peg | -
adenosylcobinamide-phosphate synthase | adenosyl-cobyric acid + D-1-Aminopropan-2-ol O-phosphate + ATP -> Adenosyl cobinamide phosphate + ADP + H+ + phosphate | cytoplasm | 6.3.1.10 | 1038923.3.4261_33.peg | -
sirohydrochlorin dehydrogenase (NAD) | dihydrosirohydrochlorin + NAD+ -> H+ + NADH + sirohydrochlorin | cytoplasm | 1.3.1.76, 2.1.1.107 | 1038923.3.1739_2.peg or 1038923.3.3181_2.peg or 1038923.3.3581_1_2.peg or 1038923.3.3581_1_2.peg | -
sirohydrochlorin ferrochelatase | Fe2+ + sirohydrochlorin -> 3 H+ + Siroheme | cytoplasm | 2.1.1.107, 1.3.1.76, 4.99.1.4 | PFLQ8_RS10660 | -
Precorrin-5 C1-methyltransferase, step 2 | S-Adenosyl-L-methionine + Cobalt-precorrin-5b -> S-Adenosyl-L-homocysteine + cobalt-precorrin 6 | cytoplasm | - | 1038923.3.655_14.peg | -
precorrin-6A reductase | cobalt-precorrin 6 + H+ + NADPH -> cobalt-dihydro-precorrin 6 + NADP+ | cytoplasm | 1.3.1.54 | 1038923.3.654_16.peg | -
precorrin-6Y C5,15-methyltransferase (decarboxylating) | 2 S-Adenosyl-L-methionine + cobalt-dihydro-precorrin 6 -> 2 S-Adenosyl-L-homocysteine + CO2 + cobalt-precorrin 8 + H+ | cytoplasm | 2.1.1.132 | 1038923.3.656_22_18.peg | -
precorrin-8X methylmutase | cobalt-precorrin 8 <-> Cobyrinate | cytoplasm | 5.4.1.2 | 1038923.3.658_24.peg | -
Cob(II)yrinate a,c-diamide synthase (glutamine-hydrolysing) | 2 ATP + Cobyrinate + 2 L-glutamine + H2O -> 2 ADP + Cob(II)yrinate a,c diamide + 2 L-glutamate + H+ + Diphosphate | cytoplasm | 6.3.1.- | 1038923.3.4263_27.peg | -
Oxygen Independent coproporphyrinogen-III oxidase | 2 S-Adenosyl-L-methionine + Coproporphyrinogen III -> 2 CO2 + 2 5-Deoxyadenosine + 2 L-methionine + Protoporphyrinogen IX | cytoplasm | 1.3.99.22 | PFLQ8_RS15350 or PFLQ8_RS15355 or PFLQ8_RS19470 | -
protoporphyrinogen oxidase (anaerobic) | 3 Fumarate + Protoporphyrinogen IX -> Protoporphyrin + 3 Succinate | cytoplasm | 1.3.3.4 | - | -
alpha-ribazole 5-phosphate phosphatase | N1-(5-Phospho-alpha-D-ribosyl)-5,6-dimethylbenzimidazole + H2O -> phosphate + N1-(alpha-D-ribosyl)-5,6-dimethylbenzimidazole | cytoplasm | 3.1.3.- | PFLQ8_RS07345 | -
threonine-phosphate decarboxylase | H+ + L-Threonine O-3-phosphate -> D-1-Aminopropan-2-ol O-phosphate + CO2 | cytoplasm | 4.1.1.81 | 1038923.3.4260.peg | -

Genes: 1038923.3.4258_35.peg, 1038923.3.4261_33.peg, 1038923.3.4259.peg, PFLQ8_RS07335, 1038923.3.4255_38.peg, PFLQ8_RS07305, 1038923.3.2069_49.peg, 1038923.3.2071_48.peg, 1038923.3.2072_47.peg, 1038923.3.2066_9.peg, 1038923.3.660_7_8.peg, 1038923.3.655_14.peg, 1038923.3.656_22_18.peg, 1038923.3.654_16.peg, 1038923.3.658_24.peg, PFLQ8_RS15350, PFLQ8_RS15355, PFLQ8_RS19470, 1038923.3.4264_29.peg, 1038923.3.4487_30.peg, PFLQ8_RS07315, 1038923.3.4263_27.peg, PFLQ8_RS19640, PFLQ8_RS12580, PFLQ8_RS10660, 1038923.3.2065.peg, 1038923.3.659.peg, 1038923.3.657_40.peg, 1038923.3.1971.peg, PFLQ8_RS07345, 1038923.3.1739_2.peg, 1038923.3.3181_2.peg, 1038923.3.3581_1_2.peg, 1038923.3.4260.peg

Subsystem: Vitamin B12 metabolism